Pathway: Degradation of aromatic compounds - Radiobacillus kanasensis
KEGG pathway rax01220
Organism: Radiobacillus kanasensis (Prokaryotes > Bacteria > Bacilli > Radiobacillus)
The steps and any description are KEGG's general ones. This genome's genes are matched to them by orthology.
Class: Pathway map

Microorganisms are known to be capable of degrading diverse chemical substances including man-made chemicals in the environment that are mostly aromatic compounds. This diagram illustrates combination patterns of reaction modules for biodegradation of aromatic compounds, consisting of three main types of ring dihydroxylation modules, followed by meta- or ortho-cleavage modules, together with an optional preprocessing module for converting methyl group to carboxyl group on the aromatic ring.

## Reactions
Catechol => 2-Hydroxymuconate semialdehyde. Catechol + Oxygen <=> 2-Hydroxymuconate semialdehyde (R00816, EC 1.13.11.2). Catalysed by catechol 2,3-dioxygenase: KO561_06615.
4-Methylcatechol => 2-Hydroxy-5-methyl-cis,cis-muconic semialdehyde. 4-Methylcatechol + Oxygen <=> 2-Hydroxy-5-methyl-cis,cis-muconic semialdehyde (R05295, EC 1.13.11.2). Catalysed by catechol 2,3-dioxygenase: KO561_06615.
2,3-Dihydroxytoluene => 2-Hydroxy-6-keto-2,4-heptadienoate. 2,3-Dihydroxytoluene + Oxygen <=> 2-Hydroxy-6-keto-2,4-heptadienoate (R04089, EC 1.13.11.2). Catalysed by catechol 2,3-dioxygenase: KO561_06615.
4-Hydroxyphenylacetate => 3,4-Dihydroxyphenylacetate. 4-Hydroxyphenylacetate + Oxygen + NADH + H+ <=> 3,4-Dihydroxyphenylacetate + NAD+ + H2O (R02698, EC 1.14.14.9). Catalysed by 4-hydroxyphenylacetate 3-monooxygenase: hpaB (KO561_05005).
3-Vinylcatechol => 2-Hydroxy-6-oxoocta-2,4,7-trienoate. 3-Vinylcatechol + Oxygen <=> 2-Hydroxy-6-oxoocta-2,4,7-trienoate (R05404, EC 1.13.11.2). Catalysed by catechol 2,3-dioxygenase: KO561_06615.
1-Hydroxymethylnaphthalene => 1-Naphthaldehyde. 1-Hydroxymethylnaphthalene + NAD+ <=> 1-Naphthaldehyde + NADH + H+ (R06917, EC 1.1.1.1). Catalysed by S-(hydroxymethyl)glutathione dehydrogenase / alcohol dehydrogenase: KO561_05740.
(2-Naphthyl)methanol => 2-Naphthaldehyde. (2-Naphthyl)methanol + NAD+ <=> 2-Naphthaldehyde + NADH + H+ (R06927, EC 1.1.1.1). Catalysed by S-(hydroxymethyl)glutathione dehydrogenase / alcohol dehydrogenase: KO561_05740.
